Aminoacyl-tRNA biosynthesis in Leptospira biflexa serovar Patoc (strain Patoc 1 / ATCC 23582 / Paris)
Subsystem of Path2Models BMID000000140382, a genome-scale metabolic model of Leptospira biflexa serovar Patoc (strain Patoc 1 / ATCC 23582 / Paris). It holds 24 reactions and 26 genes.
The model assigns no subsystems; reactions are grouped by the KEGG pathway of their KEGG reaction, so a group may be only a fragment of its pathway. Arrows are two-way because the pipeline did not curate directions.

- (6S)-5,6,7,8-tetrahydrofolate + N-formylmethionyl-tRNA(fMet) <-> 10-formyltetrahydrofolate(2-) + Met-tRNA(Met) in the intracellular. 10-Formyltetrahydrofolate:L-methionyl-tRNA N-formyltransferase (EC 2.1.2.9), encoded by LEPBI_I1657 or LEPBI_I2028.
- H(+) + diphosphate(3-) + AMP + Met-tRNA(Met) <-> ATP + L-methionine zwitterion + tRNA(Met) in the intracellular. L-Methionine:tRNAMet ligase (AMP-forming) (EC 6.1.1.10), encoded by LEPBI_I3307.
- H(+) + ATP + L-cysteine zwitterion + tRNA(Cys) <-> diphosphate(3-) + AMP + L-cysteinyl-tRNA(Cys) in the intracellular. L-Cysteine:tRNA(Cys) ligase (AMP-forming) (EC 6.1.1.16), encoded by LEPBI_I1725.
- H(+) + diphosphate(3-) + AMP + L-isoleucyl-tRNA(Ile) <-> L-isoleucine zwitterion + ATP + tRNA(Ile) in the intracellular. L-Isoleucine:tRNA(Ile) ligase (AMP-forming) (EC 6.1.1.5), encoded by LEPBI_I2290.
- H(+) + diphosphate(3-) + AMP + Asn-tRNA(Asn) <-> L-asparagine zwitterion + ATP + tRNA(Asn) in the intracellular. L-Asparagine:tRNA(Asn) ligase (AMP-forming) (EC 6.1.1.22), encoded by LEPBI_I1722.
- H(+) + diphosphate(3-) + AMP + L-histidyl-tRNA(His) <-> L-histidine zwitterion + ATP + tRNA(His) in the intracellular. L-Histidine:tRNA(His) ligase (AMP-forming) (EC 6.1.1.21), encoded by LEPBI_I3236.
- H(+) + diphosphate(3-) + AMP + L-phenylalanyl-tRNA(Phe) <-> ATP + tRNA(Phe) + L-phenylalanine in the intracellular. L-Phenylalanine:tRNA(Ala) ligase (AMP-forming) (EC 6.1.1.20), encoded by LEPBI_I0306 or LEPBI_I0510.
- 2 H(+) + diphosphate(3-) + AMP + Arg-tRNA(Arg) <-> ATP + L-argininium(1+) + tRNA(Arg) in the intracellular. L-Arginine:tRNA(Arg) ligase (AMP-forming) (EC 6.1.1.19), encoded by LEPBI_I2089.
- H(+) + diphosphate(3-) + AMP + glycyl-tRNA(Gly) <-> glycine + ATP + tRNA(Gly) in the intracellular. glycine:tRNA(Gly) ligase (AMP-forming) (EC 6.1.1.14), encoded by LEPBI_I0890.
- ATP + L-aspartate(1-) + tRNA(Asp) <-> diphosphate(3-) + AMP + L-aspartyl-tRNA(Asn) in the intracellular. L-Aspartate:tRNA(Asp) ligase (AMP-forming) (EC 6.1.1.12, 6.1.1.23), encoded by LEPBI_I2095.
- H2O + ATP + L-glutamine zwitterion + L-aspartyl-tRNA(Asn) <-> 2 H(+) + ADP + L-glutamate + Asn-tRNA(Asn) + phosphate in the intracellular. Asp-tRNA(Asn):L-glutamine amido-ligase (ADP-forming) (EC 6.3.5.6), encoded by LEPBI_I1730 or LEPBI_I1731 or LEPBI_I2941.
- H2O + ATP + L-glutamine zwitterion + L-glutamyl-tRNA(Glu) <-> 2 H(+) + ADP + L-glutamate + Gln-tRNA(Gln) + phosphate in the intracellular. Glu-tRNA(Gln):L-glutamine amido-ligase(ADP-forming) (EC 6.3.5.7), encoded by LEPBI_I1730 or LEPBI_I1731 or LEPBI_I2941.
- H(+) + ATP + tRNA(Gln) + L-glutamate <-> diphosphate(3-) + AMP + L-glutamyl-tRNA(Glu) in the intracellular. L-Glutamate:tRNA(Gln) ligase (AMP-forming) (EC 6.1.1.24), encoded by LEPBI_I0677.
- ATP + L-glutamate + tRNA(Glu) <-> diphosphate(3-) + AMP + L-glutamyl-tRNA(Glu) in the intracellular. L-glutamate:tRNA(Glu) ligase (AMP-forming) (EC 6.1.1.17, 6.1.1.24), encoded by LEPBI_I0677.
- H(+) + diphosphate(3-) + AMP + L-seryl-tRNA(Ser) <-> ATP + L-serine + tRNA(Ser) in the intracellular. L-Serine:tRNA(Ser) ligase (AMP-forming) (EC 6.1.1.11), encoded by LEPBI_I3467.
- H(+) + ATP + L-serine + tRNA(Sec) <-> diphosphate(3-) + AMP + L-seryl-tRNA(Sec) in the intracellular. L-serine:tRNASec ligase (AMP-forming) (EC 6.1.1.11), encoded by LEPBI_I3467.
- H(+) + diphosphate(3-) + AMP + L-valyl-tRNA(Val) <-> L-valine zwitterion + ATP + tRNA(Val) in the intracellular. L-Valine:tRNAVal ligase (AMP-forming) (EC 6.1.1.9), encoded by LEPBI_I0250.
- H(+) + diphosphate(3-) + AMP + Ala-tRNA(Ala) <-> ATP + L-alanine zwitterion + tRNA(Ala) in the intracellular. L-Alanine:tRNA(Ala) ligase (AMP-forming) (EC 6.1.1.7), encoded by LEPBI_I1391.
- H(+) + ATP + L-lysinium(1+) + MNXM95609 <-> diphosphate(3-) + AMP + L-lysyl-tRNA(Lys) in the intracellular. L-Lysine:tRNALys ligase (AMP-forming) (EC 6.1.1.6), encoded by LEPBI_I1897 or LEPBI_II0234.
- H(+) + diphosphate(3-) + AMP + Leu-tRNA(Leu) <-> L-leucine zwitterion + ATP + tRNA(Leu) in the intracellular. L-Leucine:tRNA(Leu) ligase (AMP-forming) (EC 6.1.1.4), encoded by LEPBI_I0262.
- H(+) + diphosphate(3-) + AMP + L-threonyl-tRNA(Thr) <-> L-threonine zwitterion + ATP + tRNA(Thr) in the intracellular. L-Threonine:tRNA(Thr) ligase (AMP-forming) (EC 6.1.1.3), encoded by LEPBI_I2402.
- H(+) + diphosphate(3-) + AMP + L-tryptophyl-tRNA(Trp) <-> ATP + tRNA(Trp) + L-tryptophan zwitterion in the intracellular. L-Tryptophan -tRNA(Trp) ligase (AMP-forming) (EC 6.1.1.2), encoded by LEPBI_I1129.
- H(+) + diphosphate(3-) + AMP + L-tyrosyl-tRNA(Tyr) <-> ATP + L-tyrosine zwitterion + tRNA(Tyr) in the intracellular. L-Tyrosine:tRNA(Tyr) ligase (AMP-forming) (EC 6.1.1.1), encoded by LEPBI_I1570.
- H(+) + diphosphate(3-) + AMP + L-prolyl-tRNA(Pro) <-> L-proline + ATP + tRNA(Pro) in the intracellular. L-proline:tRNA(Pro) ligase (AMP-forming) (EC 6.1.1.15), encoded by LEPBI_I2609.

Genes: LEPBI_I1657, LEPBI_I2028, LEPBI_I2290, LEPBI_I1722, LEPBI_I3236, LEPBI_I0306, LEPBI_I0510, LEPBI_I2089, LEPBI_I1725, LEPBI_I0890, LEPBI_I2095, LEPBI_I3467, LEPBI_I3307, LEPBI_I0250, LEPBI_I1391, LEPBI_I1897, LEPBI_II0234, LEPBI_I0262, LEPBI_I2402, LEPBI_I1129, LEPBI_I1570, LEPBI_I2609, LEPBI_I1730, LEPBI_I1731, LEPBI_I2941, LEPBI_I0677